One subsystem of GCA_900447045.1 (dienerlab/2026_strain_course), a genome-scale metabolic model of an organism or community that the file does not name: 6 reactions and 3 genes.

reaction | equation | compartment | EC | gene rule | PMID
O-acetyl-L-homoserine:methanethiol 3-amino-3-carboxypropyltransferase | MTTL + O-Acetyl-L-homoserine => H+ + L-Methionine + Acetate | cytosol | 2.5.1.49 | UAWH01000005_1_86 | -
O-acetyl-L-homoserine:hydrogen sulfide S-(3-amino-3-carboxypropyl)transferase | O-Acetyl-L-homoserine + H2S => Acetate + Homocysteine | cytosol | 2.5.1.49 | UAWH01000005_1_86 | -
5-Methylthio-5-deoxy-D-ribose-1-phosphate ketol-isomerase | methylthioribose-1-phosphate <=> methylthioribulose-1-phosphate | cytosol | 5.3.1.23 | UAWH01000014_1_1079 | -
O3-acetyl-L-serine:thiosulfate 2-amino-2-carboxyethyltransferase (reducing, L-cysteine-forming) | O-Acetyl-L-serine + H2S2O3 + trdrd => H+ + Acetate + L-Cysteine + Sulfite + trdox | cytosol | 2.5.1.49 | UAWH01000005_1_86 or UAWH01000014_1_251 | -
S-methyl-5-thioribose-1-phosphate isomerase | 5-Deoxyribose-1-phosphate <=> 5-deoxy-D-ribulose-1-phosphate-c0 | cytosol | 5.3.1.23 | UAWH01000014_1_1079 | -
5-deoxyribulose-1-phosphate aldolase | 5-deoxy-D-ribulose-1-phosphate-c0 <=> Acetaldehyde + Glycerone-phosphate | cytosol | 4.1.2.62 | - | -

Genes: UAWH01000005_1_86, UAWH01000014_1_1079, UAWH01000014_1_251

Subsystem: S-methyl-5-thio-alpha-D-ribose 1-phosphate degradation III